One subsystem of EMBL GEMs Oscillibacter ruminantium GH1, a genome-scale metabolic model of Oscillibacter ruminantium GH1: 4 reactions and 2 genes.
The model file names no subsystems; reactions are grouped by the subsystem or pathway that their identifiers have in BiGG, VMH, KEGG or MetaCyc, so a group may be only a fragment of its pathway.

1. 2 Methylprop 2 enoyl CoA  2 Methylbut 2 enoyl CoA, EC 4.2.1.17
   H2O + Trans-2-Methylbut-2-enoyl-CoA ⇌ (S)-3-Hydroxy-2-methylbutyryl-CoA  (cytosol)
   Genes: WP_040660249.1

2. 3 hydroxyacyl CoA dehydrogenase  2 Methylacetoacetyl CoA, EC 1.1.1.35
   Nicotinamide adenine dinucleotide + (S)-3-Hydroxy-2-methylbutyryl-CoA ⇌ H+ + Nicotinamide adenine dinucleotide - reduced + 2-Methyl-3-acetoacetyl-CoA  (cytosol)

3. 2-Methylacetyl-CoA thiolase, EC 2.3.1.9
   Coenzyme A + 2-Methyl-3-acetoacetyl-CoA → Acetyl-CoA + Propanoyl-CoA  (cytosol)
   Genes: WP_040660027.1

4. 2-oxoisovalerate dehydrogenase (acylating; 3-methyl-2-oxopentanoate), EC 1.2.1.25
   (S)-3-Methyl-2-oxopentanoate + Coenzyme A + Nicotinamide adenine dinucleotide → CO2 + Nicotinamide adenine dinucleotide - reduced + 2-Methylbutanoyl-CoA  (cytosol)

Subsystem: Valine, leucine and isoleucine degradation